Inorganic Ion Transport and Metabolism in Escherichia coli str. K-12 substr. MG1655
Subsystem of fumarateanerobicNO3 (SBRG/MetPath), a genome-scale metabolic model of Escherichia coli str. K-12 substr. MG1655. It holds 112 reactions and 82 genes.

1. Silver transport out via proton antiport (AGt3)
   Silver [cytosol] + H+ [extracellular space] → H+ [cytosol] + Silver [extracellular space]
   Genes: cusC [b0572] and cusF [b0573] and cusB [b0574] and cusA [b0575]

2. Aerobactin reductase (ARBTNR1)
   2 Aerobactin + FADH2 → 2 Aerobactin minus Fe3 + FAD + 2 Fe2+ + 2 H+  (cytosol)

3. Aerobactin secretion (to periplasm) (ARBTNtpp)
   Aerobactin minus Fe3 [cytosol] + H+ [periplasm] → H+ [cytosol] + Aerobactin minus Fe3 [periplasm]

4. Iron (Fe+2) transport out via proton antiport (periplasm) (FE2t3pp)
   Fe2+ [cytosol] + H+ [periplasm] → H+ [cytosol] + Fe2+ [periplasm]
   Genes: fieF [b3915]

5. Iron (II) transport via ABC system (periplasm) (FE2abcpp)
   ATP [cytosol] + H2O [cytosol] + Fe2+ [periplasm] → ADP [cytosol] + Fe2+ [cytosol] + H+ [cytosol] + Phosphate [cytosol]
   Genes: feoB [b3409]

6. Iron (II) transport in via proton symport (periplasm) (FE2t2pp)
   Fe2+ [periplasm] + H+ [periplasm] → Fe2+ [cytosol] + H+ [cytosol]
   Genes: mntH [b2392]

7. Iron (+2) transport in via permease (no H+) (FE2tpp)
   Fe2+ [periplasm] → Fe2+ [cytosol]
   Genes: zupT [b3040]

8. Ferroxidase (FEROpp), EC 1.16.3.1
   4 Fe2+ + 4 H+ + O2 → 4 Fe3+ + 2 H2O  (periplasm)
   Genes: cueO [b0123]

9. Iron (III) transport via ABC system (periplasm to cytoplasm) (FE3abcpp), EC 3.6.3.30
   ATP [cytosol] + H2O [cytosol] + Fe3+ [periplasm] → ADP [cytosol] + Fe3+ [cytosol] + H+ [cytosol] + Phosphate [cytosol]

10. Aerobactin reductase (ARBTNR2)
   2 Aerobactin + Reduced FMN → 2 Aerobactin minus Fe3 + 2 Fe2+ + FMN + 2 H+  (cytosol)

11. Aerobactin reductase (ARBTNR3)
   2 Aerobactin + Reduced riboflavin → 2 Aerobactin minus Fe3 + 2 Fe2+ + 2 H+ + Riboflavin  (cytosol)

12. Aerobactin Fe-loading reaction (spontaneous) (ARBTNexs)
   Aerobactin minus Fe3 + Fe3+ → Aerobactin  (extracellular space)
   Genes: none (spontaneous)

13. Calcium (Ca+2) transport out via proton antiport (periplasm) (CA2t3pp)
   Calcium [cytosol] + H+ [periplasm] → H+ [cytosol] + Calcium [periplasm]
   Genes: chaA [b1216]

14. Calcium / sodium antiporter (1:1) (CAt6pp)
   Calcium [cytosol] + Sodium [periplasm] ⇌ Sodium [cytosol] + Calcium [periplasm]
   Genes: yrbG [b3196]

15. Chloride transport out via proton antiport (2:1) (periplasm) (CLt3_2pp)
   H+ [cytosol] + 2 Chloride [periplasm] → 2 Chloride [cytosol] + H+ [periplasm]
   Genes: clcA [b0155] or clcB [b1592]

16. Coprogen(Fe(III)) reductase (CPGNR1)
   2 Coprogen + FADH2 → 2 Coprogen unloaded (no Fe(III)) + FAD + 2 Fe2+ + 2 H+  (cytosol)

17. Coprogen unloaded secretion (CPGNUtpp)
   Coprogen unloaded (no Fe(III)) [cytosol] + H+ [periplasm] → H+ [cytosol] + Coprogen unloaded (no Fe(III)) [periplasm]

18. Coprogen unloaded secretion (extracellular) (CPGNUtex)
   Coprogen unloaded (no Fe(III)) [periplasm] + H+ [periplasm] → H+ [cytosol] + Coprogen unloaded (no Fe(III)) [extracellular space]

19. Coprogen Fe-loading reaction (spontaneaous) (CPGNexs)
   Coprogen unloaded (no Fe(III)) + Fe3+ → Coprogen  (extracellular space)
   Genes: none (spontaneous)

20. Coprogen(Fe(III)) reductase (CPGNR2)
   2 Coprogen + Reduced FMN → 2 Coprogen unloaded (no Fe(III)) + 2 Fe2+ + FMN + 2 H+  (cytosol)

21. Coprogen(Fe(III)) reductase (CPGNR3)
   2 Coprogen + Reduced riboflavin → 2 Coprogen unloaded (no Fe(III)) + 2 Fe2+ + 2 H+ + Riboflavin  (cytosol)

22. Copper (Cu +1) ABC transporter (periplasm) (CU1abcpp), EC 3.6.3.54
   ATP [cytosol] + Cu+ [cytosol] + H2O [cytosol] → ADP [cytosol] + H+ [cytosol] + Phosphate [cytosol] + Cu+ [periplasm]
   Genes: copA [b0484]

23. Cuprous Oxidase (Cu+1) (CU1Opp), EC 1.16.3
   4 Cu+ + 4 H+ + O2 → 4 Cu2+ + 2 H2O  (periplasm)
   Genes: cueO [b0123]

24. Copper transport in via permease (no H+) (CU2tpp)
   Cu2+ [periplasm] → Cu2+ [cytosol]
   Genes: zupT [b3040]

25. Copper (Cu+2) ABC transporter (periplasm) (CU2abcpp), EC 3.6.3, 3.6.3.4
   ATP [cytosol] + Cu2+ [cytosol] + H2O [cytosol] → ADP [cytosol] + H+ [cytosol] + Phosphate [cytosol] + Cu2+ [periplasm]
   Genes: zntA [b3469]

26. Cyanide sulfurtransferase (periplasmic) (CYANSTpp), EC 2.8.1.1
   Hydrogen cyanide + Thiosulfate → H+ + Sulfite + Thiocyanate  (periplasm)
   Genes: pspE [b1308]

27. FMNH2-dependent monooxygenase (FDMO), EC 1.14.14.5
   Reduced FMN + Isethionic acid + O2 → FMN + Glycolaldehyde + H+ + H2O + Sulfite  (cytosol)
   Genes: ssuD [b0935]

28. FMNH2-dependent monooxygenase (methanesulfonate) (FDMO2), EC 1.14.14.34, 1.14.14.5, 1.14.14.
   Reduced FMN + Methanesulfonate + O2 → Formaldehyde + FMN + H+ + H2O + Sulfite  (cytosol)
   Genes: ssuD [b0935]

29. FMNH2-dependent monooxygenase (ethanesulfonate) (FDMO3)
   Ethanesulfonate + Reduced FMN + O2 → Acetaldehyde + FMN + H+ + H2O + Sulfite  (cytosol)
   Genes: ssuD [b0935]

30. FMNH2-dependent monooxygenase (butanesulfonate) (FDMO4), EC 1.14.14.5
   Butanesulfonate + Reduced FMN + O2 → Butanal + FMN + H+ + H2O + Sulfite  (cytosol)
   Genes: ssuD [b0935]

31. FMNH2-dependent monooxygenase (sulfoacetate) (FDMO6)
   Reduced FMN + O2 + Sulfoacetate → FMN + Glyoxylate + H+ + H2O + Sulfite  (cytosol)
   Genes: ssuD [b0935]

32. Iron transport from ferric-dicitrate via ABC system (periplasm) (FE3DCITabcpp)
   ATP [cytosol] + H2O [cytosol] + Fe(III)dicitrate [periplasm] → ADP [cytosol] + 2 Citrate [cytosol] + Fe3+ [cytosol] + H+ [cytosol] + Phosphate [cytosol]
   Genes: fecB [b4290] and fecC [b4289] and fecD [b4288] and fecE [b4287]

33. Ferric 2,3-dihydroxybenzoylserine transport via ABC system (periplasm) (FE3DHBZSabcpp)
   ATP [cytosol] + H2O [cytosol] + Ferric 2,3-dihydroxybenzoylserine [periplasm] → ADP [cytosol] + Ferric 2,3-dihydroxybenzoylserine [cytosol] + H+ [cytosol] + Phosphate [cytosol]
   Genes: fepB [b0592] and fepC [b0588] and fepD [b0590] and fepG [b0589]

34. Release of Fe(III) from ferric 2,3-dihydroxybenzoylserine (FE3DHBZR)
   Ferric 2,3-dihydroxybenzoylserine → 2,3-dihydroxybenzoylserine + Fe3+  (cytosol)

35. Ferric-dicitrate transport via ABC system (periplasm) (FE3HOXabcpp)
   ATP [cytosol] + H2O [cytosol] + Fe(III)hydroxamate [periplasm] → ADP [cytosol] + Fe(III)hydroxamate [cytosol] + H+ [cytosol] + Phosphate [cytosol]
   Genes: fhuB [b0153] and fhuC [b0151] and fhuD [b0152]

36. Fe(III)hydroxamate reductase (FE3HOXR1)
   FADH2 + 2 Fe(III)hydroxamate → FAD + 2 Fe2+ + 2 Fe(III)hydoxamate, unloaded + 2 H+  (cytosol)

37. Fe(III)hydroxamate unloaded secretion (FE3HOXUtex)
   Fe(III)hydoxamate, unloaded [cytosol] + H+ [periplasm] → H+ [cytosol] + Fe(III)hydoxamate, unloaded [periplasm]

38. Fe(III)hydroxamate unloaded secretion (extracellular) (FE3HOXUtpp)
   Fe(III)hydoxamate, unloaded [periplasm] + H+ [periplasm] → H+ [cytosol] + Fe(III)hydoxamate, unloaded [extracellular space]

39. Fe(III) hydroxamate Fe-loading reaction (spontaneaous) (FE3HOXexs)
   Fe3+ + Fe(III)hydoxamate, unloaded → Fe(III)hydroxamate  (extracellular space)
   Genes: none (spontaneous)

40. Fe(III)hydroxamate reductase (FE3HOXR2)
   2 Fe(III)hydroxamate + Reduced FMN → 2 Fe2+ + 2 Fe(III)hydoxamate, unloaded + FMN + 2 H+  (cytosol)

41. Fe(III)hydroxamate reductase (FE3HOXR3)
   2 Fe(III)hydroxamate + Reduced riboflavin → 2 Fe2+ + 2 Fe(III)hydoxamate, unloaded + 2 H+ + Riboflavin  (cytosol)

42. Ferrichrome transport via ABC system (periplasm) (FECRMabcpp), EC 3.6.3.34
   ATP [cytosol] + H2O [cytosol] + Ferrichrome [periplasm] → ADP [cytosol] + Ferrichrome [cytosol] + H+ [cytosol] + Phosphate [cytosol]
   Genes: fhuB [b0153] and fhuC [b0151] and fhuD [b0152]

43. Ferrichrome reductase (FECRMR1)
   FADH2 + 2 Ferrichrome → FAD + 2 Fe2+ + 2 Ferrichrome minus Fe(III) + 2 H+  (cytosol)

44. Ferrichrome (minus Fe) secretion (to periplasm) (FECRMUtpp)
   Ferrichrome minus Fe(III) [cytosol] + H+ [periplasm] → H+ [cytosol] + Ferrichrome minus Fe(III) [periplasm]

45. Ferrichrome (minus Fe) secretion (to extracellular) (FECRMUtex)
   Ferrichrome minus Fe(III) [periplasm] + H+ [periplasm] → H+ [cytosol] + Ferrichrome minus Fe(III) [extracellular space]

46. Ferrichrome Fe(III)-loading reaction (spontaneous) (FECRMexs)
   Fe3+ + Ferrichrome minus Fe(III) → Ferrichrome  (extracellular space)
   Genes: none (spontaneous)

47. Ferrichrome reductase (FECRMR2)
   2 Ferrichrome + Reduced FMN → 2 Fe2+ + 2 Ferrichrome minus Fe(III) + FMN + 2 H+  (cytosol)

48. Ferrichrome reductase (FECRMR3)
   2 Ferrichrome + Reduced riboflavin → 2 Fe2+ + 2 Ferrichrome minus Fe(III) + 2 H+ + Riboflavin  (cytosol)

49. Fe-enterobactin transport via ABC system (periplasm) (FEENTERabcpp), EC 3.6.3.34
   ATP [cytosol] + H2O [cytosol] + Fe-enterobactin [periplasm] → ADP [cytosol] + Fe-enterobactin [cytosol] + H+ [cytosol] + Phosphate [cytosol]
   Genes: fepB [b0592] and fepC [b0588] and fepD [b0590] and fepG [b0589]

50. Enterochelin Esterase (Fe containing) (ENTERES2)
   Fe-enterobactin + 3 H2O → 3 2,3-dihydroxybenzoylserine + Fe3+ + 3 H+  (cytosol)
   Genes: fes [b0585]

51. Fe-enterobactin reduction (Fe(III)-unloading) (FEENTERR1)
   FADH2 + 2 Fe-enterobactin → 2 Enterochelin + FAD + 2 Fe2+ + 2 H+  (cytosol)

52. Enterochelin Esterase (ENTERES), EC 3.1.1
   Enterochelin + 3 H2O → 3 2,3-dihydroxybenzoylserine + 3 H+  (cytosol)
   Genes: fes [b0585]

53. Fe-enterobactin reduction (Fe(III)-unloading) (FEENTERR2)
   2 Fe-enterobactin + Reduced FMN → 2 Enterochelin + 2 Fe2+ + FMN + 2 H+  (cytosol)

54. Fe-enterobactin reduction (Fe(III)-unloading) (FEENTERR3)
   2 Fe-enterobactin + Reduced riboflavin → 2 Enterochelin + 2 Fe2+ + 2 H+ + Riboflavin  (cytosol)

55. Enterochelin transport (secretion periplasm) (FEENTERtex)
   Enterochelin [periplasm] + H+ [periplasm] → H+ [cytosol] + Enterochelin [extracellular space]
   Genes: tolC [b3035]

56. Enterobactin Fe(III) binding (spontaneous) (FEENTERexs)
   Enterochelin + Fe3+ → Fe-enterobactin  (extracellular space)
   Genes: none (spontaneous)

57. Ferroxamine transport via ABC system (periplasm) (FEOXAMabcpp)
   ATP [cytosol] + H2O [cytosol] + Ferroxamine [periplasm] → ADP [cytosol] + Ferroxamine [cytosol] + H+ [cytosol] + Phosphate [cytosol]
   Genes: fhuB [b0153] and fhuC [b0151] and fhuD [b0152]

58. Ferroxamine reductase (FEOXAMR1)
   FADH2 + 2 Ferroxamine → FAD + 2 Fe2+ + 2 Ferroxamine minus Fe(3) + 2 H+  (cytosol)
   Genes: fhuF [b4367]

59. Ferroxamine (minus Fe3) secretion (to periplasm) (FEOXAMUtpp)
   Ferroxamine minus Fe(3) [cytosol] + H+ [periplasm] → H+ [cytosol] + Ferroxamine minus Fe(3) [periplasm]

60. Ferroxamine (minus Fe3) secretion (to extracellular) (FEOXAMUtex)
   Ferroxamine minus Fe(3) [periplasm] + H+ [periplasm] → H+ [cytosol] + Ferroxamine minus Fe(3) [extracellular space]

61. Ferroxamine Fe3-loading reaction (spontaneous) (FEOXAMexs)
   Fe3+ + Ferroxamine minus Fe(3) → Ferroxamine  (extracellular space)
   Genes: none (spontaneous)

62. Ferroxamine reductase (FEOXAMR2)
   2 Ferroxamine + Reduced FMN → 2 Fe2+ + 2 Ferroxamine minus Fe(3) + FMN + 2 H+  (cytosol)
   Genes: fhuF [b4367]

63. Ferroxamine reductase (FEOXAMR3)
   2 Ferroxamine + Reduced riboflavin → 2 Fe2+ + 2 Ferroxamine minus Fe(3) + 2 H+ + Riboflavin  (cytosol)
   Genes: fhuF [b4367]

64. Hydrogen sulfide oxidation (H2SO)
   Hydrogen sulfide + 2 O2 → 2 H+ + Sulfate  (cytosol)

65. Mercury (Hg+2) ABC transporter (periplasm) (HG2abcpp)
   ATP [cytosol] + H2O [cytosol] + Hg2+ [cytosol] → ADP [cytosol] + H+ [cytosol] + Phosphate [cytosol] + Hg2+ [periplasm]
   Genes: zntA [b3469]

66. Mercury (Hg+2) transport out via proton antiport (periplasm) (HG2t3pp)
   Hg2+ [cytosol] + H+ [periplasm] → H+ [cytosol] + Hg2+ [periplasm]
   Genes: fieF [b3915]

67. Magnesium (Mg+2) transport in/out via proton antiport (periplasm) (MG2t3_2pp)
   2 H+ [cytosol] + Magnesium [periplasm] ⇌ Magnesium [cytosol] + 2 H+ [periplasm]

68. Magnesium (+2) transport in via diffusion (MG2tpp)
   Magnesium [periplasm] → Magnesium [cytosol]
   Genes: corA [b3816]

69. Magnesium (Mg+2) ABC transporter (ubtake, periplasm) (MG2uabcpp), EC 3.6.3.2
   ATP [cytosol] + H2O [cytosol] + Magnesium [periplasm] → ADP [cytosol] + H+ [cytosol] + Magnesium [cytosol] + Phosphate [cytosol]
   Genes: mgtA [b4242]

70. Molybdate transport via ABC system (periplasm) (MOBDabcpp), EC 3.6.3.29
   ATP [cytosol] + H2O [cytosol] + Molybdate [periplasm] → ADP [cytosol] + H+ [cytosol] + Molybdate [cytosol] + Phosphate [cytosol]
   Genes: (modA [b0763] and modB [b0764] and modC [b0765]) or (cysA [b2422] and cysU [b2424] and cysW [b2423] and sbp [b3917]) or (cysA [b2422] and cysP [b2425] and cysU [b2424] and cysW [b2423])

71. Nitrious oxide transport (diffusion) (N2Otpp)
   Nitrous oxide [periplasm] ⇌ Nitrous oxide [cytosol]
   Genes: none (spontaneous)

72. Sodium proton antiporter (H:NA is 1.5) (periplasm) (NAt3_1p5pp)
   2 Sodium [cytosol] + 3 H+ [periplasm] → 3 H+ [cytosol] + 2 Sodium [periplasm]
   Genes: nhaB [b1186]

73. Sodium proton antiporter (H:NA is 2) (periplasm) (NAt3_2pp)
   Sodium [cytosol] + 2 H+ [periplasm] → 2 H+ [cytosol] + Sodium [periplasm]
   Genes: nhaA [b0019]

74. Sodium transport out via proton antiport (cytoplasm to periplasm) (NAt3pp)
   Sodium [cytosol] + H+ [periplasm] → H+ [cytosol] + Sodium [periplasm]
   Genes: mdfA [b0842] or chaA [b1216]

75. Ammonia reversible transport (periplasm) (NH4tpp)
   Ammonium [periplasm] ⇌ Ammonium [cytosol]
   Genes: amtB [b0451] (can also be spontaneous)

76. NO transport (diffusion) (NOtpp)
   Nitric oxide [periplasm] ⇌ Nitric oxide [cytosol]
   Genes: none (spontaneous)

77. O2 transport via diffusion (periplasm) (O2tpp)
   O2 [periplasm] ⇌ O2 [cytosol]
   Genes: none (spontaneous)

78. Phosphate reversible transport via symport (periplasm) (PIt2rpp)
   H+ [periplasm] + Phosphate [periplasm] ⇌ H+ [cytosol] + Phosphate [cytosol]
   Genes: pitB [b2987] or pitA [b3493]

79. Phosphate transport via ABC system (uptake, periplasm) (PIuabcpp), EC 3.6.3.27
   ATP [cytosol] + H2O [cytosol] + Phosphate [periplasm] → ADP [cytosol] + H+ [cytosol] + 2 Phosphate [cytosol]
   Genes: pstA [b3726] and pstB [b3725] and pstC [b3727] and pstS [b3728]

80. Selenate transport via proton symport (periplasm) (SELtpp)
   2 H+ [periplasm] + Selenate [periplasm] → 2 H+ [cytosol] + Selenate [cytosol]
   Genes: cysA [b2422] and cysP [b2425] and cysU [b2424] and cysW [b2423]

81. Selenate reductase (SELR)
   Menaquinol 8 + Selenate → H2O + Menaquinone 8 + Selenite  (cytosol)
   Genes: ynfE [b1587] and ynfF [b1588] and ynfG [b1589] and ynfH [b1590]

82. Selenate glutathione reductase (SELGTHR)
   4 Reduced glutathione + 2 H+ + Selenite → Selenodiglutathione + Oxidized glutathione + 3 H2O  (cytosol)

83. Selenate glutathione reductase II (SELGTHR2)
   Selenodiglutathione + H+ + NADPH → Glutathiolselenolate + Reduced glutathione + NADP+  (cytosol)

84. Selenate glutathione reductase III (SELGTHR3)
   Glutathiolselenolate + NADPH → Reduced glutathione + NADP+ + Selenide  (cytosol)

85. Arsenate reductase (ASR), EC 1.20.4.1
   Arsenate + 2 Reduced glutathione → Arsenite + Oxidized glutathione + H2O  (cytosol)
   Genes: arsC [b3503] and grxB [b1064]

86. Selenite transport via proton symport (periplasm) (SLNTtpp)
   H+ [periplasm] + Selenite [periplasm] → H+ [cytosol] + Selenite [cytosol]
   Genes: cysA [b2422] and cysP [b2425] and cysU [b2424] and cysW [b2423]

87. SO2 transport via diffusion (periplasm) (SO2tpp)
   Sulfur dioxide [periplasm] ⇌ Sulfur dioxide [cytosol]
   Genes: none (spontaneous)

88. Sulfate transport in via proton symport (periplasm to cytoplasm) (SO4t2pp)
   H+ [periplasm] + Sulfate [periplasm] → H+ [cytosol] + Sulfate [cytosol]
   Genes: dauA [b1206]

89. Sulfate transport via ABC system (periplasm) (SULabcpp), EC 3.6.3.25
   ATP [cytosol] + H2O [cytosol] + Sulfate [periplasm] → ADP [cytosol] + H+ [cytosol] + Phosphate [cytosol] + Sulfate [cytosol]
   Genes: (cysA [b2422] and cysP [b2425] and cysU [b2424] and cysW [b2423]) or (modA [b0763] and modB [b0764] and modC [b0765]) or (cysA [b2422] and cysU [b2424] and cysW [b2423] and sbp [b3917])

90. Thiosulfate transport via ABC system (periplasm) (TSULabcpp), EC 3.6.3.25
   ATP [cytosol] + H2O [cytosol] + Thiosulfate [periplasm] → ADP [cytosol] + H+ [cytosol] + Phosphate [cytosol] + Thiosulfate [cytosol]
   Genes: (cysA [b2422] and cysP [b2425] and cysU [b2424] and cysW [b2423]) or (cysA [b2422] and cysU [b2424] and cysW [b2423] and sbp [b3917])

91. Tungstate transport via ABC system (periplasm) (TUNGSabcpp), EC 3.6.3.55
   ATP [cytosol] + H2O [cytosol] + Tungstate [periplasm] → ADP [cytosol] + H+ [cytosol] + Phosphate [cytosol] + Tungstate [cytosol]
   Genes: modA [b0763] and modB [b0764] and modC [b0765]

92. Cadmium (Cd+2) ABC transporter (periplasm) (CD2abcpp), EC 3.6.3.3, 3.6.3.46
   ATP [cytosol] + Cadmium [cytosol] + H2O [cytosol] → ADP [cytosol] + H+ [cytosol] + Phosphate [cytosol] + Cadmium [periplasm]
   Genes: zntA [b3469]

93. Cadmium (+2) transport in via permease (no H+) (CD2tpp)
   Cadmium [periplasm] → Cadmium [cytosol]
   Genes: zupT [b3040]

94. Cadmium (Cd+2) transport out via proton antiport (periplasm) (CD2t3pp)
   Cadmium [cytosol] + H+ [periplasm] → H+ [cytosol] + Cadmium [periplasm]
   Genes: fieF [b3915] or zitB [b0752]

95. Cobalt (Co+2) ABC transporter (periplasm) (COBALT2abcpp)
   ATP [cytosol] + Co2+ [cytosol] + H2O [cytosol] → ADP [cytosol] + H+ [cytosol] + Phosphate [cytosol] + Co2+ [periplasm]
   Genes: zntA [b3469]

96. Cobalt transport in via permease (no H+) (COBALT2tpp)
   Co2+ [periplasm] → Co2+ [cytosol]
   Genes: zupT [b3040] or corA [b3816]

97. Cobalt (Co+2) transport out via proton antiport (periplasm) (COBALT2t3pp)
   Co2+ [cytosol] + H+ [periplasm] → H+ [cytosol] + Co2+ [periplasm]
   Genes: zitB [b0752] or fieF [b3915]

98. Potassium ABC transporter (periplasm) (Kabcpp), EC 3.6.3.10, 3.6.3.12
   ATP [cytosol] + H2O [cytosol] + Potassium [periplasm] → ADP [cytosol] + H+ [cytosol] + Potassium [cytosol] + Phosphate [cytosol]
   Genes: (kdpA [b0698] and kdpB [b0697] and kdpC [b0696]) or (kdpA [b0698] and kdpB [b0697] and kdpC [b0696] and kdpF [b4513])

99. Potassium transport out via proton antiport (periplasm) (Kt3pp)
   Potassium [cytosol] + H+ [periplasm] → H+ [cytosol] + Potassium [periplasm]
   Genes: chaA [b1216] or mdfA [b0842] or kefB [b3350] or kefC [b0047]

100. Potassium transport in via proton symport (periplasm) (Kt2pp)
   H+ [periplasm] + Potassium [periplasm] → H+ [cytosol] + Potassium [cytosol]
   Genes: (sapD [b1291] and trkA [b3290] and trkH [b3849]) or kch [b1250] or (sapD [b1291] and trkA [b3290] and trkG [b1363]) or kup [b3747]

101. Manganese (Mn+2) transport out via proton antiport (periplasm) (MN2t3pp)
   Mn2+ [cytosol] + H+ [periplasm] → H+ [cytosol] + Mn2+ [periplasm]
   Genes: fieF [b3915] or zitB [b0752]

102. Manganese transport in via permease (no H+) (MN2tpp)
   Mn2+ [periplasm] → Mn2+ [cytosol]
   Genes: zupT [b3040]

103. Nickle (Ni+2) ABC transporter (periplasm) (NI2abcpp), EC 3.6.3.24
   ATP [cytosol] + H2O [cytosol] + Nickel [cytosol] → ADP [cytosol] + H+ [cytosol] + Phosphate [cytosol] + Nickel [periplasm]
   Genes: zntA [b3469]

104. Nickel (+2) transport in via permease (no H+) (NI2tpp)
   Nickel [periplasm] → Nickel [cytosol]
   Genes: corA [b3816]

105. Nickle (Ni+2) transport out via proton antiport (periplasm) (NI2t3pp)
   Nickel [cytosol] + H+ [periplasm] → H+ [cytosol] + Nickel [periplasm]
   Genes: fieF [b3915] or zitB [b0752]

106. Nickel transport via ABC system (uptake, periplasm) (NI2uabcpp), EC 3.6.3.24
   ATP [cytosol] + H2O [cytosol] + Nickel [periplasm] → ADP [cytosol] + H+ [cytosol] + Nickel [cytosol] + Phosphate [cytosol]
   Genes: (nikA [b3476] and nikB [b3477] and nikC [b3478] and nikD [b3479] and nikE [b3480]) or mgtA [b4242]

107. Nitrite transport in via proton symport, reversible (periplasm) (NO2t2rpp)
   H+ [periplasm] + Nitrite [periplasm] ⇌ H+ [cytosol] + Nitrite [cytosol]
   Genes: nirC [b3367] or narK [b1223]

108. Nitrate transport in via nitrite antiport (periplasm) (NO3t7pp)
   Nitrite [cytosol] + Nitrate [periplasm] → Nitrate [cytosol] + Nitrite [periplasm]
   Genes: narK [b1223] or narU [b1469]

109. Zinc (Zn+2) ABC transporter, efflux (periplasm) (ZN2abcpp), EC 3.6.3.5
   ATP [cytosol] + H2O [cytosol] + Zinc [cytosol] → ADP [cytosol] + H+ [cytosol] + Phosphate [cytosol] + Zinc [periplasm]
   Genes: zntA [b3469]

110. Zinc transport in via permease (no H+) (ZN2tpp)
   Zinc [periplasm] → Zinc [cytosol]
   Genes: zupT [b3040]

111. Zinc (Zn+2) transport out via proton antiport (periplasm) (ZN2t3pp)
   Zinc [cytosol] + H+ [periplasm] → H+ [cytosol] + Zinc [periplasm]
   Genes: fieF [b3915] or zitB [b0752]

112. Zinc (Zn+2) transport via ABC system (periplasm) (ZNabcpp), EC 3.6.3.5
   ATP [cytosol] + H2O [cytosol] + Zinc [periplasm] → ADP [cytosol] + H+ [cytosol] + Phosphate [cytosol] + Zinc [cytosol]
   Genes: znuA [b1857] and znuB [b1859] and znuC [b1858]

Genes: cusC, cusF, cusB, cusA, arsC, grxB, chaA, yrbG, zntA, fieF, zitB, zupT, clcA, clcB, corA, cueO, copA, pspE, fes, ssuD, feoB, mntH, fecB, fecC, fecD, fecE, fepB, fepC, fepD, fepG, fhuB, fhuC, fhuD, tolC, fhuF, kdpA, kdpB, kdpC, kdpF, sapD, trkA, trkH, kch, trkG, kup, mdfA, kefB, kefC, mgtA, modA, modB, modC, cysA, cysU, cysW, sbp, cysP, nhaB, nhaA, amtB, nikA, nikB, nikC, nikD, nikE, nirC, narK, narU, pitB, pitA, pstA, pstB, pstC, pstS, ynfE, ynfF, ynfG, ynfH, dauA, znuA, znuB, znuC